One subsystem of AGORA2 Enterococcus faecium VRE 108, a genome-scale metabolic model of Enterococcus faecium VRE 108, version 2.01: 485 reactions and 120 genes.

- ATP + H2O → ADP + H+ + phosphate in the cytosol. Demand for ATP, Cytosolic, no gene assigned. MetaNetX MNXR892.
- → DNA replication in the cytosol. DNA replication, encoded by SM5_RS17505 and SM5_RS17530 and SM5_RS09320 and SM5_RS03860 and (SM5_RS09575 or SM5_RS17725 or SM5_RS07020) and SM5_RS11905 and (SM5_RS12445 or SM5_RS12440 or SM5_RS18115 or SM5_RS03875) and SM5_RS11230 and SM5_RS11975 and SM5_RS11735 and (SM5_RS09325 or SM5_RS12810) and SM5_RS11780 and SM5_RS03845 and unknown gene and SM5_RS04340 and (SM5_RS13280 or SM5_RS09015) and SM5_RS03850 and SM5_RS11730 and SM5_RS06695 and SM5_RS03865 and SM5_RS12010 and SM5_RS11970 and unknown gene.
- → Protein biosynthesis in the cytosol. Protein biosynthesis, encoded by SM5_RS06950 and SM5_RS04135 and SM5_RS03890 and SM5_RS08165 and SM5_RS04140 and SM5_RS08975 and SM5_RS04110 and SM5_RS15665 and SM5_RS04175 and SM5_RS17650 and SM5_RS11225 and unknown gene and SM5_RS18265 and SM5_RS15440 and SM5_RS14225 and SM5_RS04115 and SM5_RS08170 and SM5_RS04205 and SM5_RS04095 and SM5_RS04200 and SM5_RS04605 and SM5_RS08590 and SM5_RS08110 and SM5_RS04190 and (SM5_RS04180 or SM5_RS06110 or SM5_RS04725) and SM5_RS03770 and SM5_RS08615 and SM5_RS04125 and SM5_RS04210 and SM5_RS04230 and SM5_RS06045 and SM5_RS04240 and SM5_RS15445 and SM5_RS04940 and SM5_RS05495 and SM5_RS06525 and SM5_RS04120 and SM5_RS04130 and SM5_RS04250 and SM5_RS04280 and SM5_RS03840 and SM5_RS04155 and SM5_RS17445 and SM5_RS06835 and SM5_RS04145 and (SM5_RS06115 or SM5_RS13255) and SM5_RS08955 and SM5_RS11090 and SM5_RS17660 and SM5_RS04160 and SM5_RS15660 and SM5_RS13315 and SM5_RS04470 and SM5_RS10825 and SM5_RS04935 and SM5_RS06535 and SM5_RS09340 and SM5_RS06040 and SM5_RS04195 and SM5_RS03880 and SM5_RS06705 and SM5_RS04150 and SM5_RS09335 and SM5_RS04165 and (SM5_RS15485 or SM5_RS06125 or SM5_RS08830) and SM5_RS04170 and SM5_RS15435 and SM5_RS09330 and SM5_RS14680 and SM5_RS11095 and SM5_RS08385 and SM5_RS06810 and SM5_RS04090 and SM5_RS04185 and SM5_RS03870 and SM5_RS11100 and SM5_RS04235.
- → RNA transcription in the cytosol. RNA transcription, encoded by unknown gene and SM5_RS09025 and SM5_RS15140 and SM5_RS03835 and SM5_RS08610 and unknown gene and SM5_RS15145 and SM5_RS05955 and SM5_RS04245 and SM5_RS11875 and SM5_RS12005 and SM5_RS05960 and SM5_RS04335.
Boundary reactions, cytosol, leaves the system: 2-(Hydroxymethyl)phenol; 4-Hydroxy-benzyl alcohol; 5-deoxyribose; Hydroquinone; Sodium; teichuronic acid (GlcA + GalNac, 45 repeating unit).
Boundary reactions, cytosol, both ways: 4,5-dihydroxy-2,3-pentanedione; Produced biomass; Peptidoglycan polymer (n-1 subunits).
Boundary reactions, extracellular space, both ways: 1,2-Diacyl-sn-glycerol (dioctadecanoyl, n-C18:0); 1,5-Diaminopentane; 1-hydroxy S-ibuprofen; 1-hydroxy S-ibuprofen-glucuronide; 1-OH-midazolam-glucuronide; 1-OH-midazolam; 2-hydroxy-atorvastatin-acid / ortho-hydroxy-atorvastatin acid; 2-hydroxy-atorvastatin-acyl-glucuronide; 2-hydroxy-atorvastatin-lactone / ortho-hydroxy-atorvastatin lactone; 2-hydroxy-atorvastatin-lactone-glucuronide; 2-hydroxy-S-ibuprofen; 2-hydroxy S-ibuprofen-glucuronide; 2-Oxobutanoate; 2-Hydroxycarbamazepine; 2-Hydroxy Carbamazepine Glucuronide; 2-Hydroxymetronidazole; 2-Hydroxymetronidazole Glucuronide; L-dopa; 3-hydroxy S-ibuprofen; 3-hydroxy S-ibuprofen-glucuronide; 3-methoxy-acetaminophen; 3-Hydroxycarbamazepine; 3-Hydroxy Carbamazepine Glucuronide; 3-Hydroxydesloratadine; 3-Hydroxydesloratadine Glucuronide; 3-Hydroxy N-Desethylamiodarone (3-Hydroxy_MDEA) (M8); 3-Hydroxy N-Desethylamiodarone Glucuronide (3-Hydroxy_MDEA_Glc) (M15); 3-Hydroxymorphinan; 3-Hydroxymorphinan O-Glucuronide; 4-Aminobutanoate; 4-Amino-5-hydroxymethyl-2-methylpyrimidine; 4-Dehydroxytempol; 4-Dehydroxytempol 1-O-Glucuronide; 4-OH-midazolam-glucuronide; 4-Hydroxydiclofenac; 4-Hydroxydiclofenac Glucuronide; 4-Hydroxybenzyl Ketoprofen; 4-Hydroxybenzyl Ketoprofen Glucuronide; 4-Hydroxy Levamisole (M1); 4-Hydroxy Levamisole Glucuronide; 4-Hydroxymethamphetamine; 4-Hydroxymethamphetamine Glucuronide; 4-Hydroxypropanolol; 4-Hydroxypropranolol Glucuronide; 4-Hydroxytriazolam; 4-Hydroxy Triazolam Glucuronide; 4-Hydroxyvoriconazole; 4-Hydroxyvoriconazole Glucuronide; 4-OH-midazolam; 5-Hydroxy-Sulfapyridine; 5-Hydroxy-Sulfapyridine-O-Glucuronide; 5-hydroxy-fluvastatin; 5-hydroxy-fluvastatin-glucuronide; 6-beta-OH-gliclazide; 6-beta-OH-gliclazide-glucuronide; 6-hydroxy-fluvastatin; 6-hydroxy-fluvastatin-glucuronide; 7-Aminoclonazepam; 7-beta-OH-gliclazide; 7-beta-OH-gliclazide-glucuronide; 7-hydroxy-Efavirenz; 7-hydroxy-Efavirenz Glucuronide; 8,14-Dihydroxyefavirenz; 8,14-Dihydroxyefavirenz Glucuronide; 8-hydroxy-Efavirenz; 8-hydroxy-Efavirenz Glucuronide; chenodeoxycholate; N-Hydroxylated Phenacetin; N-Hydroxylated Phenacetin Glucuronide; R-6-Hydroxywarfarin; R-6-Hydroxywarfarin Glucuronate; R-7-Hydroxywarfarin; R-7-Hydroxy Warfarin Glucuronate; R-8-Hydroxywarfarin; R-8-Hydroxywarfarin Glucuronate; S-4-Hydroxywarfarin; S-4-Hydroxywarfarin Glucuronate; S-6-Hydroxywarfarin; S-6-Hydroxywarfarin Glucuronate; Acetate; Acetyl 4-Aminobenzoylglycine; Acetyl 4-Aminobenzoylglycine Glucuronide; Acetaldehyde; N-acetyl-D-glucosamine; acetaminophen/ paracetamol; Acetaminophen Glucuronide; Acetaminophen glucuronide; (R)-Acetoin; Adenosine; Adenosylcobalamin; D-alanine; L-alanine; L-alanyl-L-aspartate; L-alanyl-L-glutamine; L-alanyl-L-glutamate; L-alanylglycine; L-alanyl-L-histidine; L-alanyl-L-leucine; L-alanyl-L-threonine; 4-Hydroxyalprazolam; 4-Hydroxyalprazolam Glucuronide; Alpha-Hydroxyalprazolam; Alpha-Hydroxyalprazolam Glucuronide; Desmethylalfentanil (AM14); Desmethylalfentanil Glucuronide (AM14 Glucuronide); AM1c (cyclosporine); AM1c-glucuronide (cyclosporine); N-(4-Hydroxyphenyl)Propanamide (AM5); N-(4-Hydroxyphenyl)Propanamide Glucuronide (AM5 Glucuronide); Desmethylnoralfentanil (AM6); Desmethylnoralfentanil Glucuronide (AM6 Glucuronide); Amiodarone; Carboxylamiodarone (M12); Carboxylamiodarone Glucuronide (M19); Amiodarone Glucuronide (M16); 4-Aminobenzoylglycine; 4-Aminobenzoylglycine Glucuronide; Oxidation Product Of M3 M6; Amantadine M6 Glucuronide; 7-Amino Nitrozepam; L-arabinose; Arabinotriose; Arbutin; L-arginine; Arsenobetaine; atorvastatin-acid; atorvastatin-acyl-glucuronide / G2; atorvastatin-ether-glucuronide -G1; atorvastatin-lactone; atorvastatin-lactone-ether-glucuronide / G3; (Bis-(P-Hydroxyphenyl)-Pyridyl-2-Methane; Bis-(P-Hydroxy-Phenyl)-Pyridyl-2-Methane Glucuronide; BILR 355; BILR M10; BILR M12; BILR M14; BILR M15; BILR M16; BILR M7; Bosentan; Bosentan Glucuronide; Biotin; benzoate; Benzoic Acid Glucuronide; calcium(2+); S-carboxy ibuprofen; S-carboxy ibuprofen glucuronide; Carbamazepine; Carbamazepine Glucuronide; Cadmium.
Boundary reactions, extracellular space, both ways: CD6168; CD6168 Glucuronide; cellobiose; L-cysteinylglycine; Chloramphenicol; Chloramphenicol 3-Glucuronide; Choline; Cholate; Choline sulfate; Chloride; Celecoxib; Carboxycelecoxib; Carboxycelecoxib Glucuronide; Celecoxib Glucuronide; Clopidogrel Carboxylic Acid; Clopidogrel Acyl-Beta-D-Glucuronide; Carbon dioxide; Co2+; L-Carnitine; cerivastatin-M1; cerivastatin-M23; crotonobetaine; Cu2+; cerivastatin-M1-glucuronide; cerivastatin-M23-glucuronide; Clonazepam; Deaminated Amiodarone (M5); Deaminated Amiodarone Glucuronide (M14); Diclofenac; Diclofenac Acyl Glucuronide; Di-N-Desethylamiodarone (DDEA); Di-N-Desethylamiodarone Glucuronide Conjugate (DDEA_Glc); Desmethylastemizole; Desmethylastemozole Glucuronide; Gemcitabine; 2,2-Difluorodeoxyuridine; glycochenodeoxycholate; 1,4-Dihydroxy-2-naphthoate; Digoxin; Digoxin 16-Glucuronide; Deleobuvir; Deleobuvir Glucuronide; 5-O-Desmethyl Donepezil; 6-O-Desmethyldonepezil; Donepezil Metabolite M11; Donepezil Metabolite M12; Donepezil Metabolite M13; Donepezil Metabolite M14; Donepezil Metabolite M9; Etravarine Dihydroxylated (M4, M5, M6); Etravarine Dihydroxylated Glucuronide; Dihydroxyvoriconazole; Dihydroxyvoriconazole Glucuronide; Dopamine; 2-deoxy-D-ribose; Dextrorphan; Dextrorphan O-Glucuronide; Efavirenz; Efavirenz Glucuronide; Eltrombopag; Eltrombopag Glucuronide (M2); Eltrombopag M3 (Glucuronide Conjugate); Eltrombopag M4 (Glucuronide Conjugate); Estradiol c; Estriol c; Estrone cytosol; Ethanol; Ezetimibe; Ezetimibe Glucuronide; Fe2+; Fe3+; Ferrichrome; Folate; Formate; D-Fructose; fluvastatin; fluvstatin-glucuronide; des-isopropyl-dihydro-fluvastatin-tetranor; des-isopropyl-dihydro-fluvastatin-tetranor-glucuronide; D-Galactose; galactitol; D-Glucosamine; gamma-butyrobetaine; glycocholate; glucuronide-conjugate of 3-methoxy-acetaminophen; D-glucose; D-glucuronate; L-glutamine; Galantamine; Galantamine Glucuronide; L-glutamate; Glycine; Glycyl-L-asparagine; Glycyl-L-aspartate; glycine betaine; Glycerol; Glycerol 3-phosphate; Gly-Cys; Glycyl-L-glutamine; Glycyl-L-glutamate; Glycylleucine; Glycyl-L-methionine; Glycylphenylalanine; Glycylproline; Glycyl-L-tyrosine; Gemfibrozil; Gemfibrozil 1-O-Beta-Glucuronide; Gemfibrozil M1 (4-Ring Hydroxylated Metabolite); Gemfibrozil M2 (Benzyl Alcohol Metabolite); Gemfibrozil M3 (Benzoic Acid Metabolite); M3 Glucuronide; M2 Glucuronide; M1 Glucuronide; glucuronide-thiomethyl-acetaminophen conjugate; proton; Water; Hg2+; L-histidine; Hesperetin; Hesperetin 3,7-Diglucuronide; Hesperetin 3-O-Glucuronide (Aglycone Of Hesperidin); Hesperetin 3-O-Sulfate; Hesperetin 3-O-Glucuronide 7-Sulfate; Hesperetin 7-O-Glucuronide (Aglycone Of Hesperidin); Hesperetin 7-O-Sulfate; Hesperetin 7-O-Glucuronide 3-Sulfate; Hypoxanthine; ibuprofen-S; ibuprofen acyl glucuronide; L-isoleucine; Indomethacin; Indomethacin Glucuronide; Indinavir; Indanyl Glucuronide M1; Isosorbide 5-Mononitrate; Isosorbide 5-Mononitrate 2-Beta-D-Glucuronide; potassium; Kestose (2 fru, 1 glc inulin-type fructo-oligosaccharide); Kestopentaose (4 fru, 1 glc inulin-type fructo-oligosaccharide); Kestotetraose (3 fru, 1 glc inulin-type fructo-oligosaccharide); Ketoprofen (2-(3-Benzoylphenyl)Propionic Acid); Ketoprofen Glucuronide; D-lactate; L-lactate; Lactulose; Lactose; L-leucine; Losartan-E3174/ losartan-M6; Losartan; Losartan-N1-glucuronide.
Boundary reactions, extracellular space, both ways: Losartan-M4 (glucuronide derivative); Losartan-N2-glucuronide / Losartan-M7; L-lysine; Maltose; Maltohexaose; maltotriose; D-Mannose; mannotriose (beta-1,4); Midazolam; Midazolam Glucuronide; Midazolam-Glucuronide; Melibiose; D-Methionine; L-methionine; L-methionyl-L-alanine; L-methionine-R-sulfoxide; L-Methionine Sulfoxide; magnesium; Misonidazole; Misonidazole Glucuronide; Mn2+; D-Mannitol; Menaquinone 7; Menaquinone 8; Morphine; Morphine 3-Glucuronide; Morphine 6-Glucuronide; Metronidazole; Metronidazole Beta-D-Glucuronide; Sodium; Nicotinate; Nitrosochloramphenicol; Ammonium; Nitrite; Nisoldipine (M5); Nisoldipine (M5) Glucuronide; Norverapamil; Norverapamil Glucuronide; Nitrazepam, Benzalin, Neozepam; O2; O-Desmethylepigalantamine; O-Desmethylepigalantamine Glucuronide; O-Desmethylgalantamine; O-Desmethylgalantamine Glucuronide; Etravarine Monohydroxylated (M1, M2, M3); Etravarine Monohydroxylated Glucuronide (M7); P-Hydroxyphenobarbital; Phenobarbital O-Glucuronide; Ornithine; Lead; Protoheme; p-hydroxyphenylpropionic acid; 3-(3-Hydroxyphenyl)Propionate Glucuronide; Phenacetin Glucuronide; hydrogenphosphate; (R)-Pantothenate; L-proline; Probenecid; Probenecid Acyl Beta-D-Glucuronide; Prontosil; Prontosil Glucuronide; Propranolol; Propranolol Glucuronide; Paroxetine Mi; Paroxetine Mii; Paroxetine Mii Glucuronide; Paroxetine Mi Glucuronide; Putrescine; pitavastatin; pitavastatin-glucuronide; pravastatin; pravastatin glucuronide; Ubiquinone-8; R406; Lactam N-Glucuronide Of R406; R529; Glucuronide R529; Regorafenib; Repaglinide; Repaglinide Acyl-Beta-D-Glucuronide; D-ribose; Riboflavin; SKF 104557 (N-Despropyl Ropinirole); SKF 104557 Carbamyl Glucuronide; SKF 96990; SKF 96990 Glucuronide; Hydroxy Ropinirole; SKF 89124 Glucuronide; rosuvastatin; rosuvastatin-glucuronide; Salicin; Sb-611855 (Intermediate Of M3); Sb_Y (Intermediate Of M4); D-glucitol; SCH 488128; SCH 57871; SCH 57871 Glucuronide; D-serine; L-serine; Nw 1689 (N-Dealkylated Safinamide); Nw 1689 Acyl Glucuronide; Sulfathiazole; Sulfathiazole Glucuronide; Siroheme; simvastatin-acyl-glucuronide; 2-Sulfamoylacetylphenol; 2-Sulfamoylacetylphenol Glucuronide; simvastatin dihydroxy acid form; SN-38; SN38 glucuronide; sulfate; Spermidine; Sulfinpyrazone; Sulfinpyrazone Glucuronide; Sulfinpyrazone Sulfone; Sulfinpyrazone Sulfone Glucuronide; Sitagliptin; Sitagliptin M3 (Ether Glucuronide Conjugate Of A Hydroxylated Derivative); Sitagliptin M4 (N-Carbomyl Glucuronide Conjugate); Stachyose; Succinate; Sucrose; N-(2-Methyl-3-Chlorophenyl)-Anthranilic Acid; Taurine; taurocholate; taurochenodeoxycholate; Troglitazone; Troglitazone Glucuronide; Thiamin; L-threonine; thiomethyl-sulphoxide-conjugate-acetaminophen; Tolfenamic Acid; Tolfenamic Acid 1A; Tolfenamic Acid 1B; Tolfenamic Acid 1X; Tolfenamic Acid 2; Tolfenamic Acid 2A; Tolfenamic Acid 3; Tolfenamic Acid 4; N-(2-Hydroxymethyl-3-Chlorophenyl)-Anthranilic Acid; N-(2-Hydroxymethyl-3-Chloro-4-Hydroxyphenyl)-Anthranilic Acid; N-(2-Formyl-3-Chlorophenyl) Anthranilic Acid; N-(2-Methyl-3- Chloro-4-Hydroxyphenyl)-Anthranilic Acid; Tolfenamic Acid M4A; N-(2-Methyl-3-Chloro-5-Hydroxyphenyl)-Anthranilic Acid; Tolfenamic Acid M5A; Tolfenamic Acid M5B; N-(2-Carboxy-3-Chlorophenyl)-Anthranilic Acid; N-(2-Methyl-3-Chloro-4-Metoxyphenyl)-Anthranilic Acid; Telmisartan.
Boundary reactions, extracellular space, both ways: Telmisartan Glucuronide; thiomethyl-conjugate-acetaminophen; Tolcapone; Tolcapone N-Acetyl Amino Metabolite; Tolcapone N-Acetyl Amino Glucuronide; Tolcapone Amine Derivative; Tolcapone Amine Glucuronide; Tolcapone 3-Beta-D-Glucuronide; Tempol 1-O-Glucuronide And 4-O-Glucoside; Tempol 4-O-Glucoside; Tempol 4-O-Glucuronide; Tempol Hydroxylamine; Trehalose; L-tryptophan; thiomethyl-sulphoxide-acetaminophen-glucuronide; Tyramine; L-tyrosine; uracil; L-valine; Xanthine; aldehydo-D-xylose; Zinc.

Subsystem: Exchange/demand reaction